Lysine metabolism in Lactobacillus salivarius HO66, ATCC 11741
Subsystem of AGORA 1.03 Lactobacillus salivarius HO66, ATCC 11741, a genome-scale metabolic model of Lactobacillus salivarius HO66, ATCC 11741. It holds 8 reactions and 7 genes.

1. Acetyl-L,L-diaminopimelate aminotransferase (ACEDIPIT)
   2-Oxoglutarate + N6-Acetyl-LL-2,6-diaminoheptanedioate <=> N Acetyl L 2 amino 6 oxopimelate + L-glutamate(1-)  (cytosol)
   Genes: 525364.3.peg.428 or 525364.3.peg.800

2. 6-Amino-2-oxohexanoate cyclation (AOXHEXCYCL)
   6-amino-2-oxohexanoic acid <=> 1-piperideine-2-carboxylate + H2O  (cytosol)

3. N-acetyl-L,L-diaminopimelate deacetylase irreversible (DAPDAi)
   H2O + N6-Acetyl-LL-2,6-diaminoheptanedioate => LL-2,6-Diaminoheptanedioate + acetate  (cytosol)
   Genes: 525364.3.peg.512

4. diaminopimelate epimerase (DAPE), EC 5.1.1.7
   LL-2,6-Diaminoheptanedioate <=> meso-2,6-Diaminoheptanedioate  (cytosol)
   Genes: 525364.3.peg.823

5. diaminopimelate decarboxylase (DAPDC), EC 4.1.1.20
   meso-2,6-Diaminoheptanedioate + H+ => CO2 + L-lysinium(1+)  (cytosol)
   Genes: 525364.3.peg.958

6. dihydrodipicolinate synthase (DHDPS)
   L-Aspartate 4-semialdehyde + pyruvate => 2,3-Dihydrodipicolinate + 2 H2O + H+  (cytosol)
   Genes: 525364.3.peg.678

7. dihydrodipicolinate reductase (NADPH) (DHDPRy), EC 1.3.1.26
   2,3-Dihydrodipicolinate + H+ + NADPH => NADP+ + 2,3,4,5-Tetrahydrodipicolinate  (cytosol)
   Genes: 525364.3.peg.742

8. L-2-Amino-6-oxopimelate conversion to 2,3,4,5-Tetrahydrodipicolinate (spontaneous) (L2A6ODs)
   L-2-Amino-6-oxopimelate => H2O + H+ + 2,3,4,5-Tetrahydrodipicolinate  (cytosol)

Genes: 525364.3.peg.428, 525364.3.peg.800, 525364.3.peg.512, 525364.3.peg.958, 525364.3.peg.823, 525364.3.peg.742, 525364.3.peg.678